EMBL GEMs Helicobacter canadensis MIT 98 5491: Exchange and demand reactions
Organism: Helicobacter canadensis MIT 98 5491
93 reactions.

Boundary reactions, extracellular space, both ways: (S)-Propane-1,2-diol; H2O; H+; 2-Phosphoglycolate; L-Leucine; L-alanine-D-glutamate-meso-2,6-diaminoheptanedioate; 4-Aminobenzoate; 4-Hydroxybenzoate; L-Alanine; 4-Hydroxy-L-threonine; Chloride; 5-Methylthio-D-ribose; L Arabinitol; Acetaldehyde; Acetate; Phosphate; Ammonium; 2-Oxoglutarate; L-Malate; D-Alanyl-D-alanine; L-Asparagine; L-Glutamine; L-Serine; L-Threonine; L-Arginine; Cys-Gly; N-Acetyl-D-glucosamine(anhydrous)N-Acetylmuramic acid; Fe3+; L-Lysine; L-Aspartate; Potassium; L-Proline; Methanol; Butyrate (n-C4:0); Calcium; Citrate; Magnesium; Mn2+; Co2+; Zinc; Succinate; CO2; Cu2+; O2; L-Glutamate; D-Lactate; Outer Membrane Cytochrome c type oxidized (low potential); Outer Membrane Cytochrome c type reduced 1(low potential); Ethanol; H2; Fe2+; Fumarate; D-Glucose 1-phosphate; Sn-Glycero-3-phosphoethanolamine; D-Glucuronate; Glycerol; 4-Amino-4-deoxy-L-arabinose modified core oligosaccharide lipid A (G. metallireducens, variant 1); Guanine; Hydrogen sulfide; Protoheme; Hypoxanthine; Isocitrate; L-Isoleucine; Indole; KDO(2)-lipid IV(A); KDO(2)-lipid (A); L-Lactate; D-Mannose 1-phosphate; L-Methionine; Molybdate; Nitrite; Nitrate; Nitric oxide; Undecaprenyl diphosphate galactose-rhamnose-mannose-abequose-acetyl; Phenylacetic acid; Propionate (n-C3:0); D-O-Phosphoserine; Putrescine; Pyruvate; Sulfate; L-Tryptophan; L-Valine; Spermidine; Sulfite; Sulfur; Thymidine; Toluene; Thiosulfate; Xanthine.

Boundary reactions, cytosol, leaves the system: 2-Octaprenyl-6-hydroxyphenol; 4-Hydroxy-benzyl alcohol; Bis-molybdopterin guanine dinucleotide; 4-hydroxy-5-methyl-3(2H)-furanone.